scoGEM: Amino sugar and nucleotide sugar metabolism
Organism: Streptomyces coelicolor A3(2)
6 reactions and 10 genes.
The model file names no subsystems; reactions are grouped by the subsystem or pathway that their identifiers have in BiGG, VMH, KEGG or MetaCyc, so a group may be only a fragment of its pathway.

reaction | equation | compartment | EC | gene rule | PMID
N-acetylneuraminate synthase | N-acetyl-D-mannosamine + H2O + Phosphoenolpyruvate => N-acetyl-beta-neuraminate + Phosphate | cytoplasm | 2.5.1.56 | SCO4881 | -
cytidine 5'-monophosphate N-acetylneuraminate synthetase | N-acetyl-beta-neuraminate + CTP => CMP-N-acetyl-beta-neuraminate + Diphosphate | cytoplasm | 2.7.7.43 | SCO4880 | -
CDP-4-dehydro-3,6-dideoxy-D-glucose:NAD+ 3-oxydoreductase | CDP-4-dehydro-6-deoxy-D-glucose + H+ + NADH => CDP-4-dehydro-3,6-dideoxy-D-glucose + H2O + NAD+ | cytoplasm | 1.17.1.1 | SCO0103 | -
CDP-4-dehydro-6-deoxyglucose reductase (NADPH) | CDP-4-dehydro-6-deoxy-D-glucose + H+ + NADPH => CDP-4-dehydro-3,6-dideoxy-D-glucose + H2O + NADP+ | cytoplasm | 1.17.1.1 | SCO0103 | -
CTP:N-glycoloylneuraminate cytidylyltransferase | N-glycolylneuraminate + CTP <=> CMP-N-glycoloyl-beta-neuraminate + Diphosphate | cytoplasm | 2.7.7.43 | SCO4880 | -
diacetylchitobiose hydrolase | N,N'-diacetylchitobiose + H2O => 2 N-Acetyl-D-glucosamine | cytoplasm | 3.2.1.52 | SCO0534 or nagA [SCO2758] or SCO2786 or SCE59.02c [SCO2943] or SCO4860 or SCO5235 or SCO6032 | -